Model Exported from COBRA Toolbox (emilpaulitz/PCM): diacylglycerol synthesis, chloroplast
Organism: an organism or community that the file does not name
5 reactions and 1 gene.

1. phosphatic acid phosphatase, EC 3.1.3.4
   H2O, water [chloroplast] + [GP1001] PA(16:0/16:0) [chloroplastMembrane] + 0.0206662 prot_G01467 [chloroplast] -> Orthophosphate [chloroplast] + [GL0201] DG(16:0/16:0) [chloroplastMembrane]
   Genes: ATShahdara_5G64970

2. phosphatic acid phosphatase, EC 3.1.3.4
   H2O, water [chloroplast] + [GP1001] PA(18:1(9Z)/16:0), prokaryotic [chloroplastMembrane] + 0.0206662 prot_G01467 [chloroplast] -> Orthophosphate [chloroplast] + [GL0201] DG(18:1(9Z)/16:0), prokaryotic [chloroplastMembrane]
   Genes: ATShahdara_5G64970

3. phosphatic acid phosphatase, EC 3.1.3.4
   H2O, water [chloroplast] + [GP1001] PA(16:0/18:2(9Z,12Z)), eukaryotic [chloroplastMembrane] + 0.0206662 prot_G01467 [chloroplast] -> Orthophosphate [chloroplast] + [GL0201] DG(16:0/18:2(9Z,12Z)), eukaryotic [chloroplastMembrane]
   Genes: ATShahdara_5G64970

4. phosphatic acid phosphatase, EC 3.1.3.4
   H2O, water [chloroplast] + [GP1001] PA(18:2(9Z,12Z)/18:2(9Z,12Z)) [chloroplastMembrane] + 0.0206662 prot_G01467 [chloroplast] -> Orthophosphate [chloroplast] + [GL0201] DG(18:2(9Z,12Z)/18:2(9Z,12Z)) [chloroplastMembrane]
   Genes: ATShahdara_5G64970

5. phosphatic acid phosphatase, EC 3.1.3.4
   H2O, water [chloroplast] + [GP1001] PA(18:1(9Z)_18:2(9Z,12Z)) [chloroplastMembrane] + 0.0206662 prot_G01467 [chloroplast] -> Orthophosphate [chloroplast] + [GL0201] DG(18:1(9Z)_18:2(9Z,12Z)) [chloroplastMembrane]
   Genes: ATShahdara_5G64970